One subsystem of iGC535_HCO3High (abzuniga22/gem3), a genome-scale metabolic model of Nitrosomonas europaea: 4 reactions and 1 gene.

1. NADH hydratase
   H2O + Nicotinamide adenine dinucleotide - reduced => (R)-NADHX  (cytosol)
   Genes: (spontaneous) or (ALW85_RS01725)
   Note: Reaction included by getModelFromHomology

2. NADH hydratase
   H2O + Nicotinamide adenine dinucleotide - reduced => Adenosine 5'-(3-{5-[(2S)-5-carbamoyl-2-hydroxy-3,4-dihydropyridin-1-yl]-5-deoxy-?-D-ribofuranosyl} dihydrogen diphosphate)  (cytosol)
   Genes: (spontaneous) or (ALW85_RS01725)
   Note: Reaction included by getModelFromHomology

3. NADPH hydratase
   H2O + Nicotinamide adenine dinucleotide phosphate - reduced => (R)-NADPHX  (cytosol)
   Genes: (spontaneous) or (ALW85_RS01725)
   Note: Reaction included by getModelFromHomology

4. NADPH hydratase
   H2O + Nicotinamide adenine dinucleotide phosphate - reduced => (S)-NADPHX  (cytosol)
   Genes: (ALW85_RS01725) or (spontaneous)
   Note: Reaction included by getModelFromHomology

Subsystem: Metabolite Repair